Pathway: Nicotinate and nicotinamide metabolism - Rhodococcus sp. JS3073
KEGG pathway rhjs00760
Organism: Rhodococcus sp. JS3073 (Prokaryotes > Bacteria > Actinomycetota > Rhodococcus)
Projected from a reference pathway through KEGG orthologs, so not all of it need apply to this organism.
Only part of this genome's gene assignments is listed here.
Class: Metabolism > Metabolism of cofactors and vitamins

## NAD biosynthesis, aspartate => quinolinate => NAD (module M00115, partly present)
1) L-Aspartate => Iminoaspartate. Reaction R00481 or R07410 or R07407.
2) Iminoaspartate => Quinolinate. Quinolinate + 2 H2O + Orthophosphate <=> Iminoaspartate + Glycerone phosphate (R04292, EC 2.5.1.72). Catalysed by quinolinate synthase: nadA (OYT95_33660).
3) Quinolinate => Nicotinate D-ribonucleotide. Nicotinate D-ribonucleotide + Diphosphate + CO2 <=> Quinolinate + 5-Phospho-alpha-D-ribose 1-diphosphate (R03348, EC 2.4.2.19). Catalysed by nicotinate-nucleotide pyrophosphorylase (carboxylating): nadC (OYT95_33670).
4) Nicotinate D-ribonucleotide <=> Deamino-NAD+. ATP + Nicotinate D-ribonucleotide <=> Diphosphate + Deamino-NAD+ (R03005, EC 2.7.7.18). Catalysed by nicotinate-nucleotide adenylyltransferase: nadD (OYT95_32305).
5) Deamino-NAD+ => NAD+. ATP + Deamino-NAD+ + Ammonia <=> AMP + Diphosphate + NAD+ (R00189, EC 6.3.1.5). Catalysed by NAD+ synthase: nadE (OYT95_04325).

## Further reactions
  Maleic acid <=> Fumarate (R01087, EC 5.2.1.1). Catalysed by maleate isomerase: OYT95_42885.
  Succinate semialdehyde => Succinate. Succinate semialdehyde + NAD+ + H2O <=> Succinate + NADH + H+ (R00713, EC 1.2.1.16). Catalysed by succinate-semialdehyde dehydrogenase / glutarate-semialdehyde dehydrogenase: OYT95_02205, OYT95_08645, OYT95_08780, OYT95_14210, OYT95_17430, OYT95_20925, OYT95_22215, OYT95_28720, OYT95_34740, OYT95_40385.
  Succinate semialdehyde => Succinate. Succinate semialdehyde + NADP+ + H2O <=> Succinate + NADPH + H+ (R00714, EC 1.2.1.16, 1.2.1.79). Catalysed by succinate-semialdehyde dehydrogenase / glutarate-semialdehyde dehydrogenase: OYT95_02205, OYT95_08645, OYT95_08780, OYT95_14210, OYT95_17430, OYT95_20925, OYT95_22215, OYT95_28720, OYT95_34740, OYT95_40385.
  Nicotinate D-ribonucleotide => Nicotinate D-ribonucleoside. Nicotinate D-ribonucleotide + H2O <=> Nicotinate D-ribonucleoside + Orthophosphate (R03346, EC 3.1.3.5). Catalysed by 5'-nucleotidase: OYT95_16480; 5'-nucleotidase: OYT95_27520; 5'/3'-nucleotidase: OYT95_01170.
  Nicotinate D-ribonucleoside <=> Nicotinate. Nicotinate D-ribonucleoside + Orthophosphate <=> Nicotinate + alpha-D-Ribose 1-phosphate + H+ (R02295, EC 2.4.2.1). Catalysed by purine-nucleoside phosphorylase: OYT95_05220.
  Deamino-NAD+ => Nicotinate D-ribonucleotide. Deamino-NAD+ + H2O <=> AMP + Nicotinate D-ribonucleotide (R03004, EC 3.6.1.22, 3.6.1.9). Catalysed by NAD+ diphosphatase: nudC (OYT95_04605), nudC (OYT95_35490); nucleoside triphosphate diphosphatase: OYT95_07855.
  NAD+ => Nicotinamide D-ribonucleotide. NAD+ + H2O <=> AMP + Nicotinamide D-ribonucleotide (R00103, EC 3.6.1.22, 3.6.1.9). Catalysed by NAD+ diphosphatase: nudC; nucleoside triphosphate diphosphatase: OYT95_07855.
  Nicotinamide D-ribonucleotide <=> NAD+. ATP + Nicotinamide D-ribonucleotide <=> Diphosphate + NAD+ (R00137, EC 2.7.7.18). Catalysed by nicotinate-nucleotide adenylyltransferase: nadD.
  NAD+ <=> NADP+. NADPH + NAD+ + H+ <=> NADP+ + NADH + H+ (R13176, EC 7.1.1.1). Catalysed by proton-translocating NAD(P)+ transhydrogenase subunit beta: OYT95_19580.
  Nicotinamide D-ribonucleotide => Nicotinamide-beta-riboside. Nicotinamide D-ribonucleotide + H2O <=> Nicotinamide-beta-riboside + Orthophosphate (R02323, EC 3.1.3.5). Catalysed by 5'-nucleotidase: OYT95_16480; 5'-nucleotidase: OYT95_27520; 5'/3'-nucleotidase: OYT95_01170.
  Nicotinamide-beta-riboside <=> Nicotinamide. Nicotinamide-beta-riboside + Orthophosphate <=> Nicotinamide + alpha-D-Ribose 1-phosphate (R02294, EC 2.4.2.1). Catalysed by purine-nucleoside phosphorylase: OYT95_05220.
